Biosynthesis of cofactors - Mycobacterium simiae (part 1 of 2)
KEGG pathway msim01240
Organism: Mycobacterium simiae (Prokaryotes > Bacteria > Actinomycetota > Mycobacterium)
Genes are placed on KEGG's reference pathway by orthology. The organism may not use every step.
Class: Pathway map

## Cobalamin biosynthesis, aerobic, uroporphyrinogen III => precorrin 2 => cobyrinate a,c-diamide (module M00925, complete in this genome)
(1) Uroporphyrinogen III => Precorrin 2. 2 S-Adenosyl-L-methionine + Uroporphyrinogen III <=> 2 S-Adenosyl-L-homocysteine + Precorrin 2 (R03194, EC 2.1.1.107). Catalysed by uroporphyrin-III C-methyltransferase / precorrin-2 dehydrogenase / sirohydrochlorin ferrochelatase: cysG (MSIM_06400); uroporphyrinogen III methyltransferase / synthase: hemD (MSIM_17390).
(2) Precorrin 2 => Precorrin 3A. S-Adenosyl-L-methionine + Precorrin 2 <=> S-Adenosyl-L-homocysteine + Precorrin 3A + H+ (R03948, EC 2.1.1.130). Catalysed by precorrin-2 C20-methyltransferase / precorrin-3B C17-methyltransferase: cobIJ (MSIM_47540).
(3) Precorrin 3A => Precorrin 3B. Precorrin 3A + Oxygen + NADH + H+ <=> Precorrin 3B + NAD+ + H2O (R05217, EC 1.14.13.83). Catalysed by precorrin-3B synthase: cobG (MSIM_47560).
(4) Precorrin 3B => Precorrin 4. S-Adenosyl-L-methionine + Precorrin 3B <=> S-Adenosyl-L-homocysteine + Precorrin 4 (R05180, EC 2.1.1.131). Catalysed by precorrin-2 C20-methyltransferase / precorrin-3B C17-methyltransferase: cobIJ.
(5) Precorrin 4 => Precorrin 5. S-Adenosyl-L-methionine + Precorrin 4 <=> S-Adenosyl-L-homocysteine + Precorrin 5 (R05181, EC 2.1.1.133). Catalysed by precorrin-4/cobalt-precorrin-4 C11-methyltransferase: cobM (MSIM_47500).
(6) Precorrin 5 => Precorrin 6X. Precorrin 6X + Acetate + S-Adenosyl-L-homocysteine <=> Precorrin 5 + S-Adenosyl-L-methionine + H2O (R05219, EC 2.1.1.152). Catalysed by precorrin-6A synthase: cobF (MSIM_34630).
(7) Precorrin 6X => Precorrin 6Y. Precorrin 6Y + NADP+ <=> Precorrin 6X + NADPH + H+ (R05150, EC 1.3.1.54). Catalysed by precorrin-6A/cobalt-precorrin-6A reductase: cobK (MSIM_47510).
(8) Precorrin 6Y => Precorrin 8X. 2 S-Adenosyl-L-methionine + Precorrin 6Y <=> 2 S-Adenosyl-L-homocysteine + Precorrin 8X + CO2 (R05149, EC 2.1.1.132). Catalysed by precorrin-6B C5,15-methyltransferase / cobalt-precorrin-6B C5,C15-methyltransferase: cobL (MSIM_47490).
(9) Precorrin 8X <=> Hydrogenobyrinate (R05177, EC 5.4.99.61). Catalysed by precorrin-8X/cobalt-precorrin-8 methylmutase: cobH (MSIM_47550).
(10) Hydrogenobyrinate => Hydrogenobyrinate a,c diamide. Hydrogenobyrinate + 2 L-Glutamine + 2 ATP + 2 H2O <=> Hydrogenobyrinate a,c diamide + 2 Orthophosphate + 2 L-Glutamate + 2 ADP (R05224, EC 6.3.5.9). Catalysed by cobyrinic acid a,c-diamide synthase: cobB_1 (MSIM_06410).
(11) Hydrogenobyrinate a,c diamide => Cob(II)yrinate a,c diamide. Hydrogenobyrinate a,c diamide + Cobalt ion + ATP + H2O <=> Cob(II)yrinate a,c diamide + Orthophosphate + ADP + H+ (R05227, EC 6.6.1.2). Catalysed by cobaltochelatase CobN: cobN (MSIM_47600); cobaltochelatase CobS: MSIM_09090; cobaltochelatase CobT: cobT_1 (MSIM_09080).

## Cobalamin biosynthesis, cobyrinate a,c-diamide => cobalamin (module M00122, complete in this genome)
(1) Cob(II)yrinate a,c diamide => Adenosyl cobyrinate a,c diamide. 2 ATP + 2 Cob(II)yrinate a,c diamide + [Reduced NADPH---hemoprotein reductase] <=> 2 Triphosphate + 2 Adenosyl cobyrinate a,c diamide + [Oxidized NADPH---hemoprotein reductase] (R12184, EC 2.5.1.17). Catalysed by cob(I)alamin adenosyltransferase: MSIM_39800; cob(I)alamin adenosyltransferase: cobO (MSIM_06420).
(2) Adenosyl cobyrinate a,c diamide => Adenosyl cobyrinate hexaamide. Adenosyl cobyrinate a,c diamide + 4 L-Glutamine + 4 ATP + 4 H2O <=> Adenosyl cobyrinate hexaamide + 4 L-Glutamate + 4 Orthophosphate + 4 ADP (R05225, EC 6.3.5.10). Catalysed by adenosylcobyric acid synthase: cobQ (MSIM_06720).
(3) Adenosyl cobyrinate hexaamide => Adenosyl cobinamide. ATP + Adenosyl cobyrinate hexaamide + (R)-1-Aminopropan-2-ol <=> ADP + Orthophosphate + Adenosyl cobinamide (R07302, EC 6.3.1.10). Catalysed by adenosylcobinamide-phosphate synthase: cobD (MSIM_45350).
(4) Adenosyl cobinamide => Adenosyl cobinamide phosphate. Adenosyl cobinamide + ATP <=> Adenosyl cobinamide phosphate + ADP (R05221, EC 2.7.1.156). Catalysed by adenosylcobinamide kinase / adenosylcobinamide-phosphate guanylyltransferase: cobU (MSIM_45770). Alternatively: Adenosyl cobinamide + GTP <=> Adenosyl cobinamide phosphate + GDP (R06558, EC 2.7.1.156). Catalysed by adenosylcobinamide kinase / adenosylcobinamide-phosphate guanylyltransferase: cobU.
- Alternative to steps 3-4: Adenosyl cobyrinate hexaamide => Adenosyl cobinamide phosphate. Adenosyl cobyrinate hexaamide + D-1-Aminopropan-2-ol O-phosphate + ATP <=> Adenosyl cobinamide phosphate + ADP + Orthophosphate (R06529, EC 6.3.1.10). Catalysed by adenosylcobinamide-phosphate synthase: cobD.
(5) Adenosyl cobinamide phosphate => Adenosine-GDP-cobinamide. Adenosyl cobinamide phosphate + GTP <=> Adenosine-GDP-cobinamide + Diphosphate (R05222, EC 2.7.7.62). Catalysed by adenosylcobinamide kinase / adenosylcobinamide-phosphate guanylyltransferase: cobU.
(6) New starting compound: Dimethylbenzimidazole => N1-(5-Phospho-alpha-D-ribosyl)-5,6-dimethylbenzimidazole. Nicotinate D-ribonucleotide + Dimethylbenzimidazole <=> Nicotinate + N1-(5-Phospho-alpha-D-ribosyl)-5,6-dimethylbenzimidazole + H+ (R04148, EC 2.4.2.21). Catalysed by nicotinate-nucleotide--dimethylbenzimidazole phosphoribosyltransferase: cobT_2 (MSIM_45760).
(7) N1-(5-Phospho-alpha-D-ribosyl)-5,6-dimethylbenzimidazole => alpha-Ribazole. N1-(5-Phospho-alpha-D-ribosyl)-5,6-dimethylbenzimidazole + H2O <=> alpha-Ribazole + Orthophosphate (R04594, EC 3.1.3.73). Catalysed by ribonuclease H / adenosylcobalamin/alpha-ribazole phosphatase: MSIM_45420.
(8) Adenosine-GDP-cobinamide + alpha-Ribazole => Cobamide coenzyme. Cobamide coenzyme + GMP <=> Adenosine-GDP-cobinamide + alpha-Ribazole (R05223, EC 2.7.8.26). Catalysed by adenosylcobinamide-GDP ribazoletransferase: cobS (MSIM_45750).

## Heme biosynthesis, bacteria, glutamyl-tRNA => coproporphyrin III => heme (module M00926, complete in this genome)
(1) L-Glutamyl-tRNA(Glu) => (S)-4-Amino-5-oxopentanoate. L-Glutamyl-tRNA(Glu) + NADPH + H+ <=> (S)-4-Amino-5-oxopentanoate + tRNA(Glu) + NADP+ (R04109, EC 1.2.1.70). Catalysed by glutamyl-tRNA reductase: hemA (MSIM_17410).
(2) (S)-4-Amino-5-oxopentanoate => 5-Aminolevulinate. 5-Aminolevulinate <=> (S)-4-Amino-5-oxopentanoate (R02272, EC 5.4.3.8). Catalysed by glutamate-1-semialdehyde 2,1-aminomutase: hemL (MSIM_17250).
(3) 5-Aminolevulinate => Porphobilinogen. 2 5-Aminolevulinate <=> Porphobilinogen + 2 H2O (R00036, EC 4.2.1.24). Catalysed by porphobilinogen synthase: hemB (MSIM_17380).
(4) Porphobilinogen => Hydroxymethylbilane. 4 Porphobilinogen + H2O <=> Hydroxymethylbilane + 4 Ammonia (R00084, EC 2.5.1.61). Catalysed by hydroxymethylbilane synthase: hemC (MSIM_17400).
(5) Hydroxymethylbilane => Uroporphyrinogen III. Hydroxymethylbilane <=> Uroporphyrinogen III + H2O (R03165, EC 4.2.1.75). Catalysed by uroporphyrinogen-III synthase: MSIM_20080; uroporphyrinogen III methyltransferase / synthase: hemD.
(6) Uroporphyrinogen III => Coproporphyrinogen III. Uroporphyrinogen III <=> Coproporphyrinogen III + 4 CO2 (R03197, EC 4.1.1.37). Catalysed by uroporphyrinogen decarboxylase: hemE (MSIM_04790).
(7) Coproporphyrinogen III => Coproporphyrin III. Coproporphyrinogen III + 3 Oxygen <=> Coproporphyrin III + 3 Hydrogen peroxide (R04178, EC 1.3.3.15). Catalysed by protoporphyrinogen/coproporphyrinogen III oxidase: hemY (MSIM_04780).
(8) Coproporphyrin III => Fe-coproporphyrin III. Fe-coproporphyrin III + 2 H+ <=> Coproporphyrin III + Fe2+ (R11329, EC 4.99.1.9). Catalysed by protoporphyrin/coproporphyrin ferrochelatase: hemH (MSIM_01950).
(9) Fe-coproporphyrin III => Heme. Fe-coproporphyrin III + 2 Hydrogen peroxide <=> Heme + 2 CO2 + 4 H2O (R11522, EC 1.3.98.5). Catalysed by hydrogen peroxide-dependent heme synthase: MSIM_04770.

## Siroheme biosynthesis, glutamyl-tRNA => siroheme (module M00846, complete in this genome)
(1) L-Glutamyl-tRNA(Glu) => (S)-4-Amino-5-oxopentanoate. Reaction R04109 (hemA), as in step 1 of module M00926.
(2) (S)-4-Amino-5-oxopentanoate => 5-Aminolevulinate. Reaction R02272 (hemL), as in step 2 of module M00926.
(3) 5-Aminolevulinate => Porphobilinogen. Reaction R00036 (hemB), as in step 3 of module M00926.
(4) Porphobilinogen => Hydroxymethylbilane. Reaction R00084 (hemC), as in step 4 of module M00926.
(5) Hydroxymethylbilane => Uroporphyrinogen III. Reaction R03165 (MSIM_20080, hemD), as in step 5 of module M00926.
(6) Uroporphyrinogen III => Precorrin 2. Reaction R03194 (cysG, hemD), as in step 1 of module M00925.
(7) Precorrin 2 => Sirohydrochlorin. Precorrin 2 + NAD+ <=> Sirohydrochlorin + NADH + H+ (R03947, EC 1.3.1.76). Catalysed by uroporphyrin-III C-methyltransferase / precorrin-2 dehydrogenase / sirohydrochlorin ferrochelatase: cysG.
(8) Sirohydrochlorin => Siroheme. Siroheme + 2 H+ <=> Fe2+ + Sirohydrochlorin (R02864, EC 4.99.1.4). Catalysed by uroporphyrin-III C-methyltransferase / precorrin-2 dehydrogenase / sirohydrochlorin ferrochelatase: cysG.

## Pyrimidine ribonucleotide biosynthesis, UMP => UDP/UTP,CDP/CTP (module M00052, complete in this genome)
(1) UMP <=> UDP. ATP + UMP <=> ADP + UDP (R00158, EC 2.7.4.22). Catalysed by uridylate kinase: pyrH (MSIM_06860).
(2) UDP <=> UTP. ATP + UDP <=> ADP + UTP (R00156, EC 2.7.4.6). Catalysed by nucleoside-diphosphate kinase: ndkA (MSIM_41810).
(3) UTP => CTP. ATP + UTP + Ammonia <=> ADP + Orthophosphate + CTP (R00571, EC 6.3.4.2). Catalysed by CTP synthase: pyrG (MSIM_54030). Alternatively: ATP + UTP + L-Glutamine + H2O <=> ADP + Orthophosphate + CTP + L-Glutamate (R00573, EC 6.3.4.2). Catalysed by CTP synthase: pyrG.
(4) CTP <=> CDP. ATP + CDP <=> ADP + CTP (R00570, EC 2.7.4.6). Catalysed by nucleoside-diphosphate kinase: ndkA.

## NAD biosynthesis, aspartate => quinolinate => NAD (module M00115, complete in this genome)
(1) L-Aspartate => Iminoaspartate. L-Aspartate + Oxygen <=> Iminoaspartate + Hydrogen peroxide (R00481, EC 1.4.3.16). Catalysed by L-aspartate oxidase: nadB (MSIM_01040).
(2) Iminoaspartate => Quinolinate. Quinolinate + 2 H2O + Orthophosphate <=> Iminoaspartate + Glycerone phosphate (R04292, EC 2.5.1.72). Catalysed by quinolinate synthase: nadA (MSIM_01050).
(3) Quinolinate => Nicotinate D-ribonucleotide. Nicotinate D-ribonucleotide + Diphosphate + CO2 <=> Quinolinate + 5-Phospho-alpha-D-ribose 1-diphosphate (R03348, EC 2.4.2.19). Catalysed by nicotinate-nucleotide pyrophosphorylase (carboxylating): nadC (MSIM_01030).
(4) Nicotinate D-ribonucleotide => Deamino-NAD+. ATP + Nicotinate D-ribonucleotide <=> Diphosphate + Deamino-NAD+ (R03005, EC 2.7.7.18). Catalysed by nicotinate-nucleotide adenylyltransferase: nadD (MSIM_42050).
(5) Deamino-NAD+ => NAD+. ATP + Deamino-NAD+ + L-Glutamine + H2O <=> AMP + Diphosphate + NAD+ + L-Glutamate (R00257, EC 6.3.5.1). Catalysed by NAD+ synthase (glutamine-hydrolysing): nadE (MSIM_41970).

## Pantothenate biosynthesis, valine/L-aspartate => pantothenate (module M00119, complete in this genome)
(1) L-Valine <=> 3-Methyl-2-oxobutanoic acid. L-Valine + 2-Oxoglutarate <=> 3-Methyl-2-oxobutanoic acid + L-Glutamate (R01214, EC 2.6.1.42). Catalysed by branched-chain amino acid aminotransferase: ilvE (MSIM_45740).
(2) 3-Methyl-2-oxobutanoic acid => 2-Dehydropantoate. 5,10-Methylenetetrahydrofolate + 3-Methyl-2-oxobutanoic acid + H2O <=> Tetrahydrofolate + 2-Dehydropantoate (R01226, EC 2.1.2.11). Catalysed by 3-methyl-2-oxobutanoate hydroxymethyltransferase: panB (MSIM_45440).
(3) 2-Dehydropantoate => (R)-Pantoate. (R)-Pantoate + NADP+ <=> 2-Dehydropantoate + NADPH + H+ (R02472, EC 1.1.1.169). Catalysed by 2-dehydropantoate 2-reductase: MSIM_03480, panE (MSIM_06150), MSIM_23620.
(4) New starting compound: L-Aspartate => beta-Alanine. L-Aspartate <=> beta-Alanine + CO2 (R00489, EC 4.1.1.11). Catalysed by aspartate 1-decarboxylase: panD (MSIM_28670).
(5) (R)-Pantoate + beta-Alanine => Pantothenate. ATP + (R)-Pantoate + beta-Alanine <=> AMP + Diphosphate + Pantothenate (R02473, EC 6.3.2.1). Catalysed by pantoate--beta-alanine ligase: panC (MSIM_28660).

## Coenzyme A biosynthesis, pantothenate => CoA (module M00120, complete in this genome)
(1) Pantothenate => D-4'-Phosphopantothenate. ATP + Pantothenate <=> ADP + D-4'-Phosphopantothenate (R03018, EC 2.7.1.33). Catalysed by type I pantothenate kinase: coaA (MSIM_37270); type III pantothenate kinase: coaX (MSIM_28680).
(2) D-4'-Phosphopantothenate => (R)-4'-Phosphopantothenoyl-L-cysteine. CTP + D-4'-Phosphopantothenate + L-Cysteine <=> CMP + Diphosphate + (R)-4'-Phosphopantothenoyl-L-cysteine (R04231, EC 6.3.2.5). Catalysed by phosphopantothenoylcysteine decarboxylase / phosphopantothenate---cysteine ligase: coaBC (MSIM_02870).
(3) (R)-4'-Phosphopantothenoyl-L-cysteine => Pantetheine 4'-phosphate. (R)-4'-Phosphopantothenoyl-L-cysteine <=> Pantetheine 4'-phosphate + CO2 (R03269, EC 4.1.1.36). Catalysed by phosphopantothenoylcysteine decarboxylase / phosphopantothenate---cysteine ligase: coaBC.
(4) Pantetheine 4'-phosphate => Dephospho-CoA. ATP + Pantetheine 4'-phosphate <=> Diphosphate + Dephospho-CoA (R03035, EC 2.7.7.3). Catalysed by pantetheine-phosphate adenylyltransferase: coaD (MSIM_07930).
(5) Dephospho-CoA => CoA. ATP + Dephospho-CoA <=> ADP + CoA (R00130, EC 2.7.1.24). Catalysed by dephospho-CoA kinase: coaE (MSIM_00650).

## Biotin biosynthesis, pimeloyl-ACP/CoA => biotin (module M00123, complete in this genome)
(1) Pimeloyl-[acyl-carrier protein] => 8-Amino-7-oxononanoate. Pimeloyl-[acyl-carrier protein] + L-Alanine <=> 8-Amino-7-oxononanoate + Acyl-carrier protein + CO2 (R10124, EC 2.3.1.47). Catalysed by 8-amino-7-oxononanoate synthase: bioF1 (MSIM_01170).
(2) New starting compound: Pimeloyl-CoA => 8-Amino-7-oxononanoate. Pimeloyl-CoA + L-Alanine <=> 8-Amino-7-oxononanoate + CoA + CO2 (R03210, EC 2.3.1.47). Catalysed by 8-amino-7-oxononanoate synthase: bioF1.
(3) 8-Amino-7-oxononanoate => 7,8-Diaminononanoate. S-Adenosyl-L-methionine + 8-Amino-7-oxononanoate <=> S-Adenosyl-4-methylthio-2-oxobutanoate + 7,8-Diaminononanoate (R03231, EC 2.6.1.62). Catalysed by adenosylmethionine---8-amino-7-oxononanoate aminotransferase: bioA (MSIM_01180).
(4) 7,8-Diaminononanoate => Dethiobiotin. ATP + 7,8-Diaminononanoate + CO2 <=> ADP + Orthophosphate + Dethiobiotin (R03182, EC 6.3.3.3). Catalysed by dethiobiotin synthetase: bioD (MSIM_01160).
(5) Dethiobiotin => Biotin. Dethiobiotin + Sulfur donor + 2 S-Adenosyl-L-methionine + 2 e- + 2 H+ <=> Biotin + 2 L-Methionine + 2 5'-Deoxyadenosine (R01078, EC 2.8.1.6). Catalysed by biotin synthase: bioB (MSIM_01100).

## Adenine ribonucleotide biosynthesis, IMP => ADP,ATP (module M00049, complete in this genome)
(1) IMP => N6-(1,2-Dicarboxyethyl)-AMP. GTP + IMP + L-Aspartate <=> GDP + Orthophosphate + N6-(1,2-Dicarboxyethyl)-AMP (R01135, EC 6.3.4.4). Catalysed by adenylosuccinate synthase: purA (MSIM_18820).
(2) N6-(1,2-Dicarboxyethyl)-AMP => AMP. N6-(1,2-Dicarboxyethyl)-AMP <=> Fumarate + AMP (R01083, EC 4.3.2.2). Catalysed by adenylosuccinate lyase: purB (MSIM_30450).
(3) AMP => ADP. ATP + AMP <=> 2 ADP (R00127, EC 2.7.4.3). Catalysed by adenylate kinase: adk (MSIM_15540).
(4) ADP => ATP. ATP + NDP <=> ADP + Nucleoside triphosphate (R00331, EC 2.7.4.6). Catalysed by nucleoside-diphosphate kinase: ndkA.

## Lipoic acid biosynthesis, plants and bacteria, octanoyl-ACP => dihydrolipoyl-E2/H (module M00881, complete in this genome)
(1) Octanoyl-[acp] => [Lipoyl-carrier protein E2]-N6-octanoyl-L-lysine. Octanoyl-[acp] + Lipoyl-carrier protein E2 <=> [Lipoyl-carrier protein E2]-N6-octanoyl-L-lysine + Acyl-carrier protein (R12427, EC 2.3.1.181). Catalysed by lipoyl(octanoyl) transferase: lipB (MSIM_45640).
(2) [Lipoyl-carrier protein E2]-N6-octanoyl-L-lysine => Enzyme N6-(dihydrolipoyl)lysine. [Lipoyl-carrier protein E2]-N6-octanoyl-L-lysine + [Fe-S] cluster scaffold protein carrying a [4Fe-4S]2+ cluster + 2 S-Adenosyl-L-methionine + 2 Reduced [2Fe-2S] ferredoxin + 8 H+ <=> Enzyme N6-(dihydrolipoyl)lysine + [Fe-S] cluster scaffold protein + 2 Hydrogen sulfide + 4 Fe2+ + 2 L-Methionine + 2 5'-Deoxyadenosine + 2 Oxidized [2Fe-2S] ferredoxin (R12423, EC 2.8.1.8). Catalysed by lipoyl synthase: lipA (MSIM_45630).
(3) From the substrate of step 1: Octanoyl-[acp] => [Glycine cleavage system H]-N6-octanoyl-L-lysine. Octanoyl-[acp] + Glycine cleavage system H <=> [Glycine cleavage system H]-N6-octanoyl-L-lysine + Acyl-carrier protein (R12428, EC 2.3.1.181). Catalysed by lipoyl(octanoyl) transferase: lipB.
(4) [Glycine cleavage system H]-N6-octanoyl-L-lysine => Dihydrolipoylprotein. [Glycine cleavage system H]-N6-octanoyl-L-lysine + [Fe-S] cluster scaffold protein carrying a [4Fe-4S]2+ cluster + 2 S-Adenosyl-L-methionine + 2 Reduced [2Fe-2S] ferredoxin + 8 H+ <=> Dihydrolipoylprotein + [Fe-S] cluster scaffold protein + 2 Hydrogen sulfide + 4 Fe2+ + 2 L-Methionine + 2 5'-Deoxyadenosine + 2 Oxidized [2Fe-2S] ferredoxin (R12424, EC 2.8.1.8). Catalysed by lipoyl synthase: lipA.

## Heme biosynthesis, plants and bacteria, glutamate => heme (module M00121, partly present)
(1) L-Glutamate => L-Glutamyl-tRNA(Glu). tRNA(Glu) + L-Glutamate + ATP <=> L-Glutamyl-tRNA(Glu) + Diphosphate + AMP (R05578, EC 6.1.1.17). Catalysed by glutamyl-tRNA synthetase: gltX (MSIM_08220).
(2) L-Glutamyl-tRNA(Glu) => (S)-4-Amino-5-oxopentanoate. Reaction R04109 (hemA), as in step 1 of module M00926.
(3) (S)-4-Amino-5-oxopentanoate => 5-Aminolevulinate. Reaction R02272 (hemL), as in step 2 of module M00926.
(4) 5-Aminolevulinate => Porphobilinogen. Reaction R00036 (hemB), as in step 3 of module M00926.
(5) Porphobilinogen => Hydroxymethylbilane. Reaction R00084 (hemC), as in step 4 of module M00926.
(6) Hydroxymethylbilane => Uroporphyrinogen III. Reaction R03165 (MSIM_20080, hemD), as in step 5 of module M00926.
(7) Uroporphyrinogen III => Coproporphyrinogen III. Reaction R03197 (hemE), as in step 6 of module M00926.
(8) Coproporphyrinogen III => Protoporphyrinogen IX. Reaction R03220 or R06895. No gene is listed for this step.
(9) Protoporphyrinogen IX => Protoporphyrin. Protoporphyrinogen IX + 3 Oxygen <=> Protoporphyrin + 3 Hydrogen peroxide (R03222, EC 1.3.3.4). Catalysed by protoporphyrinogen/coproporphyrinogen III oxidase: hemY.
(10) Protoporphyrin => Heme. Protoporphyrin + Fe2+ <=> Heme + 2 H+ (R00310, EC 4.98.1.1). Catalysed by protoporphyrin/coproporphyrin ferrochelatase: hemH.

## Riboflavin biosynthesis, plants and bacteria, GTP => riboflavin/FMN/FAD (module M00125, partly present)
(1) GTP => 2,5-Diamino-6-(5-phospho-D-ribosylamino)pyrimidin-4(3H)-one. GTP + 4 H2O <=> Formate + 2,5-Diamino-6-(5-phospho-D-ribosylamino)pyrimidin-4(3H)-one + 2 Orthophosphate (R00425, EC 3.5.4.25). Catalysed by 3,4-dihydroxy 2-butanone 4-phosphate synthase / GTP cyclohydrolase II: ribBA (MSIM_02550).
(2) 2,5-Diamino-6-(5-phospho-D-ribosylamino)pyrimidin-4(3H)-one => 5-Amino-6-(5'-phosphoribosylamino)uracil. 2,5-Diamino-6-(5-phospho-D-ribosylamino)pyrimidin-4(3H)-one + H2O <=> 5-Amino-6-(5'-phosphoribosylamino)uracil + Ammonia (R03459, EC 3.5.4.26). Catalysed by diaminohydroxyphosphoribosylaminopyrimidine deaminase / 5-amino-6-(5-phosphoribosylamino)uracil reductase: ribG (MSIM_02610).
(3) 5-Amino-6-(5'-phosphoribosylamino)uracil => 5-Amino-6-(5'-phospho-D-ribitylamino)uracil. 5-Amino-6-(5'-phospho-D-ribitylamino)uracil + NADP+ <=> 5-Amino-6-(5'-phosphoribosylamino)uracil + NADPH + H+ (R03458, EC 1.1.1.193). Catalysed by diaminohydroxyphosphoribosylaminopyrimidine deaminase / 5-amino-6-(5-phosphoribosylamino)uracil reductase: ribG.
(4) 5-Amino-6-(5'-phospho-D-ribitylamino)uracil => 5-Amino-6-(1-D-ribitylamino)uracil. Reaction R07280. No gene is listed for this step.
(5) New starting compound: D-Ribulose 5-phosphate => L-3,4-Dihydroxybutan-2-one 4-phosphate. D-Ribulose 5-phosphate <=> L-3,4-Dihydroxybutan-2-one 4-phosphate + Formate (R07281, EC 4.1.99.12). Catalysed by 3,4-dihydroxy 2-butanone 4-phosphate synthase / GTP cyclohydrolase II: ribBA.
(6) 5-Amino-6-(1-D-ribitylamino)uracil + L-3,4-Dihydroxybutan-2-one 4-phosphate => 6,7-Dimethyl-8-(D-ribityl)lumazine. 5-Amino-6-(1-D-ribitylamino)uracil + L-3,4-Dihydroxybutan-2-one 4-phosphate <=> 6,7-Dimethyl-8-(D-ribityl)lumazine + 2 H2O + Orthophosphate (R04457, EC 2.5.1.78). Catalysed by 6,7-dimethyl-8-ribityllumazine synthase: ribH (MSIM_02540).
(7) 6,7-Dimethyl-8-(D-ribityl)lumazine => Riboflavin. 2 6,7-Dimethyl-8-(D-ribityl)lumazine <=> Riboflavin + 5-Amino-6-(1-D-ribitylamino)uracil (R00066, EC 2.5.1.9). Catalysed by riboflavin synthase: ribE (MSIM_02580).
(8) Riboflavin => FMN. ATP + Riboflavin <=> ADP + FMN (R00549, EC 2.7.1.26). Catalysed by riboflavin kinase / FMN adenylyltransferase: ribF (MSIM_05930).
(9) FMN => FAD. ATP + FMN <=> Diphosphate + FAD (R00161, EC 2.7.7.2). Catalysed by riboflavin kinase / FMN adenylyltransferase: ribF.

## Menaquinone biosynthesis, chorismate (+ polyprenyl-PP) => menaquinol (module M00116, partly present)
(1) Chorismate <=> Isochorismate. Reaction R01717. No gene is listed for this step.
(2) Isochorismate => 2-Succinyl-5-enolpyruvyl-6-hydroxy-3-cyclohexene-1-carboxylate. Isochorismate + 2-Oxoglutarate <=> 2-Succinyl-5-enolpyruvyl-6-hydroxy-3-cyclohexene-1-carboxylate + CO2 (R08165, EC 2.2.1.9). Catalysed by 2-succinyl-5-enolpyruvyl-6-hydroxy-3-cyclohexene-1-carboxylate synthase: menD (MSIM_16920).
(3) 2-Succinyl-5-enolpyruvyl-6-hydroxy-3-cyclohexene-1-carboxylate => (1R,6R)-6-Hydroxy-2-succinylcyclohexa-2,4-diene-1-carboxylate. Reaction R08166. No gene is listed for this step.
(4) (1R,6R)-6-Hydroxy-2-succinylcyclohexa-2,4-diene-1-carboxylate => 2-Succinylbenzoate. 2-Succinylbenzoate + H2O <=> (1R,6R)-6-Hydroxy-2-succinylcyclohexa-2,4-diene-1-carboxylate (R04031, EC 4.2.1.113). Catalysed by o-succinylbenzoate synthase: menC (MSIM_16940).
